One subsystem of AGORA2 Bacillus thuringiensis serovar thuringiensis str IS5056, a genome-scale metabolic model of Bacillus thuringiensis serovar thuringiensis str IS5056, version 2.01: 13 reactions and 10 genes.

1. Cytosine Deaminase, EC 3.5.4.1
   cytosine + Water + proton -> Ammonium + uracil  (cytosol)
   Genes: H175_RS22750
   Rhea 20608; KEGG R00974; MetaNetX MNXR96927

2. Pyrimidine-Nucleoside Phosphorylase (Uracil), EC 2.4.2.2, 2.4.2.3
   hydrogenphosphate + Uridine <-> alpha-D-Ribose 1-phosphate + uracil  (cytosol)
   Genes: H175_RS09170 or H175_RS20630
   Rhea 24391; KEGG R01876; MetaNetX MNXR103377

3. pyrimidine nucleoside phosphorylase cytosine, EC 2.4.2.2
   cytosine + alpha-D-Ribose 1-phosphate <-> Cytidine + hydrogenphosphate  (cytosol)
   Genes: H175_RS20630 or H175_RS09170
   MetaNetX MNXR4547

4. Cytidine Deaminase, EC 3.5.4.5
   Cytidine + Water + proton -> Ammonium + Uridine  (cytosol)
   Genes: H175_RS09175 or H175_RS21730
   Rhea 16072; KEGG R01878; MetaNetX MNXR97039

5. DCMP Deaminase, EC 3.5.4.12
   dCMP + Water + proton <-> dUMP + Ammonium  (cytosol)
   Genes: H175_RS21860
   Rhea 22927; KEGG R01663; MetaNetX MNXR97185

6. 5-Nucleotidase (dUMP), EC 3.1.3.5, 3.1.3.89
   dUMP + Water -> Deoxyuridine + hydrogenphosphate  (cytosol)
   Genes: H175_RS20705 or H175_RS15655
   Rhea 29358; KEGG R02102; MetaNetX MNXR102028

7. NAD dependent dihydoorotic acid dehydrogenase
   (S)-dihydroorotate + Nicotinamide adenine dinucleotide -> proton + Nicotinamide adenine dinucleotide - reduced + Orotate  (cytosol)
   Genes: 1286404.3.3977_11.peg or 1286404.3.3978_10.peg

8. 5-Methylcytosine aminohydrolase, EC 3.5.4.1
   5-Methylcytosine + Water + proton -> Ammonium + Thymine  (cytosol)
   Genes: H175_RS22750
   MetaNetX MNXR83288

9. 5-Nucleotidase (UMP), EC 3.1.3.5
   Water + UMP -> hydrogenphosphate + Uridine  (cytosol)
   Genes: H175_RS20705 or H175_RS15655
   Rhea 29362; KEGG R00963; MetaNetX MNXR102032

10. 5-Nucleotidase (dCMP), EC 3.1.3.5, 3.1.3.89
   dCMP + Water -> Deoxycytidine + hydrogenphosphate  (cytosol)
   Genes: H175_RS20705 or H175_RS15655
   Rhea 29366; KEGG R01664; MetaNetX MNXR102033

11. Deoxycytidine Deaminase, EC 3.5.4.5
   Deoxycytidine + Water + proton -> Deoxyuridine + Ammonium  (cytosol)
   Genes: H175_RS21730 or H175_RS09175
   Rhea 13436; KEGG R02485; MetaNetX MNXR97207

12. 5-Nucleotidase (CMP), EC 3.1.3.5, 3.1.3.91
   CMP + Water -> Cytidine + hydrogenphosphate  (cytosol)
   Genes: H175_RS15655 or H175_RS20705
   Rhea 29370; KEGG R00511; MetaNetX MNXR102034

13. 5-Nucleotidase (dTMP), EC 3.1.3.35, 3.1.3.5, 3.1.3.89
   dTMP + Water -> hydrogenphosphate + Thymidine  (cytosol)
   Genes: H175_RS20705 or H175_RS15655
   Rhea 11083; KEGG R01569; MetaNetX MNXR102035

Genes: H175_RS22750, H175_RS09175, H175_RS21730, H175_RS21860, 1286404.3.3977_11.peg, 1286404.3.3978_10.peg, H175_RS20705, H175_RS15655, H175_RS20630, H175_RS09170

Subsystem: Pyrimidine catabolism